# Fatty acid metabolism - Streptococcus pneumoniae INV200 (serotype 14)
KEGG pathway snv01212
Organism: Streptococcus pneumoniae INV200 (serotype 14) (Prokaryotes > Bacteria > Bacilli > Streptococcus)
The steps and any description are KEGG's general ones. This genome's genes are matched to them by orthology.
Class: Pathway map

Fatty acid biosynthesis, elongation (module M00083, complete in this genome)
1) Acetyl-[acyl-carrier protein] + Malonyl-[acyl-carrier protein] => Acetoacetyl-[acp]. Acetyl-[acyl-carrier protein] + Malonyl-[acyl-carrier protein] <=> Acetoacetyl-[acp] + CO2 + Acyl-carrier protein (R04355, EC 2.3.1.179). Catalysed by 3-oxoacyl-[acyl-carrier-protein] synthase II: fabF (SPNINV200_03830).
2) Acetoacetyl-[acp] => (3R)-3-Hydroxybutanoyl-[acyl-carrier protein]. (3R)-3-Hydroxybutanoyl-[acyl-carrier protein] + NADP+ <=> Acetoacetyl-[acp] + NADPH + H+ (R04533, EC 1.1.1.100). Catalysed by 3-oxoacyl-[acyl-carrier protein] reductase: fabG (SPNINV200_03820), SPNINV200_07020.
3) (3R)-3-Hydroxybutanoyl-[acyl-carrier protein] => But-2-enoyl-[acyl-carrier protein]. (3R)-3-Hydroxybutanoyl-[acyl-carrier protein] <=> But-2-enoyl-[acyl-carrier protein] + H2O (R04428, EC 4.2.1.59). Catalysed by 3-hydroxyacyl-[acyl-carrier-protein] dehydratase: fabZ (SPNINV200_03850).
4) But-2-enoyl-[acyl-carrier protein] => Butyryl-[acp]. Butyryl-[acp] + NAD+ <=> But-2-enoyl-[acyl-carrier protein] + NADH + H+ (R04429, EC 1.3.1.9). Catalysed by enoyl-[acyl-carrier protein] reductase II: fabK (SPNINV200_03800).
5) Butyryl-[acp] + Malonyl-[acyl-carrier protein] => 3-Oxohexanoyl-[acp]. Butyryl-[acp] + Malonyl-[acyl-carrier protein] <=> 3-Oxohexanoyl-[acp] + CO2 + Acyl-carrier protein (R04952, EC 2.3.1.179). Catalysed by 3-oxoacyl-[acyl-carrier-protein] synthase II: fabF.
6) 3-Oxohexanoyl-[acp] => (3R)-3-Hydroxyhexanoyl-[acyl-carrier protein]. (3R)-3-Hydroxyhexanoyl-[acyl-carrier protein] + NADP+ <=> 3-Oxohexanoyl-[acp] + NADPH + H+ (R04953, EC 1.1.1.100). Catalysed by 3-oxoacyl-[acyl-carrier protein] reductase: fabG, SPNINV200_07020.
7) (3R)-3-Hydroxyhexanoyl-[acyl-carrier protein] => trans-Hex-2-enoyl-[acp]. (3R)-3-Hydroxyhexanoyl-[acyl-carrier protein] <=> trans-Hex-2-enoyl-[acp] + H2O (R04954, EC 4.2.1.59). Catalysed by 3-hydroxyacyl-[acyl-carrier-protein] dehydratase: fabZ.
8) trans-Hex-2-enoyl-[acp] => Hexanoyl-[acp]. Hexanoyl-[acp] + NAD+ <=> trans-Hex-2-enoyl-[acp] + NADH + H+ (R04955, EC 1.3.1.9). Catalysed by enoyl-[acyl-carrier protein] reductase II: fabK.
9) Hexanoyl-[acp] + Malonyl-[acyl-carrier protein] => 3-Oxooctanoyl-[acp]. Hexanoyl-[acp] + Malonyl-[acyl-carrier protein] <=> 3-Oxooctanoyl-[acp] + CO2 + Acyl-carrier protein (R04957, EC 2.3.1.179). Catalysed by 3-oxoacyl-[acyl-carrier-protein] synthase II: fabF.
10) 3-Oxooctanoyl-[acp] => (3R)-3-Hydroxyoctanoyl-[acyl-carrier protein]. (3R)-3-Hydroxyoctanoyl-[acyl-carrier protein] + NADP+ <=> 3-Oxooctanoyl-[acp] + NADPH + H+ (R04536, EC 1.1.1.100). Catalysed by 3-oxoacyl-[acyl-carrier protein] reductase: fabG, SPNINV200_07020.
11) (3R)-3-Hydroxyoctanoyl-[acyl-carrier protein] => trans-Oct-2-enoyl-[acp]. (3R)-3-Hydroxyoctanoyl-[acyl-carrier protein] <=> trans-Oct-2-enoyl-[acp] + H2O (R04537, EC 4.2.1.59). Catalysed by 3-hydroxyacyl-[acyl-carrier-protein] dehydratase: fabZ.
12) trans-Oct-2-enoyl-[acp] => Octanoyl-[acp]. Octanoyl-[acp] + NAD+ <=> trans-Oct-2-enoyl-[acp] + NADH + H+ (R04958, EC 1.3.1.9). Catalysed by enoyl-[acyl-carrier protein] reductase II: fabK.
13) Octanoyl-[acp] + Malonyl-[acyl-carrier protein] => 3-Oxodecanoyl-[acp]. Octanoyl-[acp] + Malonyl-[acyl-carrier protein] <=> 3-Oxodecanoyl-[acp] + CO2 + Acyl-carrier protein (R04960, EC 2.3.1.179). Catalysed by 3-oxoacyl-[acyl-carrier-protein] synthase II: fabF.
14) 3-Oxodecanoyl-[acp] => (3R)-3-Hydroxydecanoyl-[acyl-carrier protein]. (3R)-3-Hydroxydecanoyl-[acyl-carrier protein] + NADP+ <=> 3-Oxodecanoyl-[acp] + NADPH (R04534, EC 1.1.1.100). Catalysed by 3-oxoacyl-[acyl-carrier protein] reductase: fabG, SPNINV200_07020.
15) (3R)-3-Hydroxydecanoyl-[acyl-carrier protein] => trans-Dec-2-enoyl-[acp]. (3R)-3-Hydroxydecanoyl-[acyl-carrier protein] <=> trans-Dec-2-enoyl-[acp] + H2O (R04535, EC 4.2.1.59). Catalysed by 3-hydroxyacyl-[acyl-carrier-protein] dehydratase: fabZ.
16) trans-Dec-2-enoyl-[acp] => Decanoyl-[acp]. Decanoyl-[acp] + NAD+ <=> trans-Dec-2-enoyl-[acp] + NADH + H+ (R04961, EC 1.3.1.9). Catalysed by enoyl-[acyl-carrier protein] reductase II: fabK.
17) Decanoyl-[acp] + Malonyl-[acyl-carrier protein] => 3-Oxododecanoyl-[acp]. Decanoyl-[acp] + Malonyl-[acyl-carrier protein] <=> 3-Oxododecanoyl-[acp] + CO2 + Acyl-carrier protein (R04963, EC 2.3.1.179). Catalysed by 3-oxoacyl-[acyl-carrier-protein] synthase II: fabF.
18) 3-Oxododecanoyl-[acp] => (3R)-3-Hydroxydodecanoyl-[acyl-carrier protein]. (3R)-3-Hydroxydodecanoyl-[acyl-carrier protein] + NADP+ <=> 3-Oxododecanoyl-[acp] + NADPH + H+ (R04964, EC 1.1.1.100). Catalysed by 3-oxoacyl-[acyl-carrier protein] reductase: fabG, SPNINV200_07020.
19) (3R)-3-Hydroxydodecanoyl-[acyl-carrier protein] => trans-Dodec-2-enoyl-[acp]. (3R)-3-Hydroxydodecanoyl-[acyl-carrier protein] <=> trans-Dodec-2-enoyl-[acp] + H2O (R04965, EC 4.2.1.59). Catalysed by 3-hydroxyacyl-[acyl-carrier-protein] dehydratase: fabZ.
20) trans-Dodec-2-enoyl-[acp] => Dodecanoyl-[acyl-carrier protein]. Dodecanoyl-[acyl-carrier protein] + NAD+ <=> trans-Dodec-2-enoyl-[acp] + NADH + H+ (R04724, EC 1.3.1.9). Catalysed by enoyl-[acyl-carrier protein] reductase II: fabK.
21) Dodecanoyl-[acyl-carrier protein] + Malonyl-[acyl-carrier protein] => 3-Oxotetradecanoyl-[acp]. Dodecanoyl-[acyl-carrier protein] + Malonyl-[acyl-carrier protein] <=> 3-Oxotetradecanoyl-[acp] + CO2 + Acyl-carrier protein (R04726, EC 2.3.1.179). Catalysed by 3-oxoacyl-[acyl-carrier-protein] synthase II: fabF.
22) 3-Oxotetradecanoyl-[acp] => (3R)-3-Hydroxytetradecanoyl-[acyl-carrier protein]. (3R)-3-Hydroxytetradecanoyl-[acyl-carrier protein] + NADP+ <=> 3-Oxotetradecanoyl-[acp] + NADPH + H+ (R04566, EC 1.1.1.100). Catalysed by 3-oxoacyl-[acyl-carrier protein] reductase: fabG, SPNINV200_07020.
23) (3R)-3-Hydroxytetradecanoyl-[acyl-carrier protein] => trans-Tetradec-2-enoyl-[acp]. (3R)-3-Hydroxytetradecanoyl-[acyl-carrier protein] <=> trans-Tetradec-2-enoyl-[acp] + H2O (R04568, EC 4.2.1.59). Catalysed by 3-hydroxyacyl-[acyl-carrier-protein] dehydratase: fabZ.
24) trans-Tetradec-2-enoyl-[acp] => Tetradecanoyl-[acp]. Tetradecanoyl-[acp] + NAD+ <=> trans-Tetradec-2-enoyl-[acp] + NADH + H+ (R04966, EC 1.3.1.9). Catalysed by enoyl-[acyl-carrier protein] reductase II: fabK.
25) Tetradecanoyl-[acp] + Malonyl-[acyl-carrier protein] => 3-Oxohexadecanoyl-[acp]. Tetradecanoyl-[acp] + Malonyl-[acyl-carrier protein] <=> 3-Oxohexadecanoyl-[acp] + CO2 + Acyl-carrier protein (R04968, EC 2.3.1.179). Catalysed by 3-oxoacyl-[acyl-carrier-protein] synthase II: fabF.
26) 3-Oxohexadecanoyl-[acp] => (3R)-3-Hydroxypalmitoyl-[acyl-carrier protein]. (3R)-3-Hydroxypalmitoyl-[acyl-carrier protein] + NADP+ <=> 3-Oxohexadecanoyl-[acp] + NADPH + H+ (R04543, EC 1.1.1.100). Catalysed by 3-oxoacyl-[acyl-carrier protein] reductase: fabG, SPNINV200_07020.
27) (3R)-3-Hydroxypalmitoyl-[acyl-carrier protein] => trans-Hexadec-2-enoyl-[acp]. (3R)-3-Hydroxypalmitoyl-[acyl-carrier protein] <=> trans-Hexadec-2-enoyl-[acp] + H2O (R04544, EC 4.2.1.59). Catalysed by 3-hydroxyacyl-[acyl-carrier-protein] dehydratase: fabZ.
28) trans-Hexadec-2-enoyl-[acp] => Hexadecanoyl-[acp]. Hexadecanoyl-[acp] + NAD+ <=> trans-Hexadec-2-enoyl-[acp] + NADH + H+ (R04969, EC 1.3.1.9). Catalysed by enoyl-[acyl-carrier protein] reductase II: fabK.

Fatty acid biosynthesis, initiation (module M00082, complete in this genome)
1) Acetyl-CoA => Malonyl-CoA. ATP + Acetyl-CoA + HCO3- <=> ADP + Orthophosphate + Malonyl-CoA (R00742, EC 6.4.1.2). Catalysed by acetyl-CoA carboxylase, biotin carboxylase subunit: accC (SPNINV200_03860); acetyl-CoA carboxylase carboxyl transferase subunit alpha: accA (SPNINV200_03880); acetyl-CoA carboxylase carboxyl transferase subunit beta: accD (SPNINV200_03870); acetyl-CoA carboxylase biotin carboxyl carrier protein: fabE (SPNINV200_03840).
2) Malonyl-CoA => Malonyl-[acyl-carrier protein]. Malonyl-CoA + Acyl-carrier protein <=> CoA + Malonyl-[acyl-carrier protein] (R01626, EC 2.3.1.39). Catalysed by [acyl-carrier-protein] S-malonyltransferase: fabD (SPNINV200_03810).
3) From the substrate of step 1: Acetyl-CoA => Acetyl-[acyl-carrier protein]. Reaction R01624. No gene is listed for this step.
4) Acetyl-[acyl-carrier protein] + Malonyl-[acyl-carrier protein] => Acetoacetyl-[acp]. Reaction R04355 (fabF), as in step 1 of module M00083.
  Alternative to steps 3-4: Acetyl-CoA + Malonyl-[acyl-carrier protein] => Acetoacetyl-[acp]. Acetyl-CoA + Malonyl-[acyl-carrier protein] <=> Acetoacetyl-[acp] + CoA + CO2 (R10707, EC 2.3.1.180). Catalysed by 3-oxoacyl-[acyl-carrier-protein] synthase III: fabH (SPNINV200_03780).

Further reactions
  Hexadecanoyl-[acp] => 3-Oxostearoyl-[acp]. Hexadecanoyl-[acp] + Malonyl-[acyl-carrier protein] <=> 3-Oxostearoyl-[acp] + Acyl-carrier protein + CO2 (R07762, EC 2.3.1.179). Catalysed by 3-oxoacyl-[acyl-carrier-protein] synthase II: fabF.
  3-Oxostearoyl-[acp] => (3R)-3-Hydroxyoctadecanoyl-[acyl-carrier protein]. 3-Oxostearoyl-[acp] + NADPH + H+ <=> (3R)-3-Hydroxyoctadecanoyl-[acyl-carrier protein] + NADP+ (R07763, EC 1.1.1.100). Catalysed by 3-oxoacyl-[acyl-carrier protein] reductase: fabG, SPNINV200_07020.
  (3R)-3-Hydroxyoctadecanoyl-[acyl-carrier protein] => (2E)-Octadecenoyl-[acp]. (3R)-3-Hydroxyoctadecanoyl-[acyl-carrier protein] <=> (2E)-Octadecenoyl-[acp] + H2O (R07764, EC 2.3.1.-, 4.2.1.-). Catalysed by 3-hydroxyacyl-[acyl-carrier-protein] dehydratase: fabZ.
  (2E)-Octadecenoyl-[acp] => Octadecanoyl-[acyl-carrier protein]. (2E)-Octadecenoyl-[acp] + NADH + H+ <=> Octadecanoyl-[acyl-carrier protein] + NAD+ (R07765, EC 1.3.1.9). Catalysed by enoyl-[acyl-carrier protein] reductase II: fabK.

Modules complete in this genome
  Fatty acid biosynthesis, initiation (M00082)
  Fatty acid biosynthesis, elongation (M00083)
